A KEGG organism pathway
Organism: Aurantimicrobium sp. MWH-Uga1 (Prokaryotes > Bacteria > Actinomycetota > Aurantimicrobium)
Projected from a reference pathway through KEGG orthologs, so not all of it need apply to this organism.

[Reaction sequence 1]
1) D-Fructose 6-phosphate => D-Glucosamine 6-phosphate. L-Glutamine + D-Fructose 6-phosphate <=> L-Glutamate + D-Glucosamine 6-phosphate (R00768, EC 2.6.1.16). Catalysed by glutamine---fructose-6-phosphate transaminase (isomerizing): glmS (AURUGA1_00199).
2) D-Glucosamine 6-phosphate => alpha-D-Glucosamine 1-phosphate. alpha-D-Glucosamine 1-phosphate <=> D-Glucosamine 6-phosphate (R02060, EC 5.4.2.10). Catalysed by phosphoglucosamine mutase: glmM (AURUGA1_00197).
3) alpha-D-Glucosamine 1-phosphate => N-Acetyl-alpha-D-glucosamine 1-phosphate. Acetyl-CoA + alpha-D-Glucosamine 1-phosphate <=> CoA + N-Acetyl-alpha-D-glucosamine 1-phosphate (R05332, EC 2.3.1.157). Catalysed by bifunctional UDP-N-acetylglucosamine pyrophosphorylase / glucosamine-1-phosphate N-acetyltransferase: glmU_1 (AURUGA1_00345).
4) N-Acetyl-alpha-D-glucosamine 1-phosphate => UDP-N-acetyl-alpha-D-glucosamine. UTP + N-Acetyl-alpha-D-glucosamine 1-phosphate <=> Diphosphate + UDP-N-acetyl-alpha-D-glucosamine (R00416, EC 2.7.7.23). Catalysed by bifunctional UDP-N-acetylglucosamine pyrophosphorylase / glucosamine-1-phosphate N-acetyltransferase: glmU_1.
5) UDP-N-acetyl-alpha-D-glucosamine => UDP-N-acetyl-3-(1-carboxyvinyl)-D-glucosamine. Phosphoenolpyruvate + UDP-N-acetyl-alpha-D-glucosamine <=> UDP-N-acetyl-3-(1-carboxyvinyl)-D-glucosamine + Orthophosphate (R00660, EC 2.5.1.7). Catalysed by UDP-N-acetylglucosamine 1-carboxyvinyltransferase: murA1 (AURUGA1_01081).
6) UDP-N-acetyl-3-(1-carboxyvinyl)-D-glucosamine => UDP-N-acetylmuramate. UDP-N-acetylmuramate + NAD+ <=> UDP-N-acetyl-3-(1-carboxyvinyl)-D-glucosamine + NADH + H+ (R03191, EC 1.3.1.98). Catalysed by UDP-N-acetylmuramate dehydrogenase: murB (AURUGA1_01400). Alternatively: UDP-N-acetylmuramate + NADP+ <=> UDP-N-acetyl-3-(1-carboxyvinyl)-D-glucosamine + NADPH + H+ (R03192, EC 1.3.1.98). Catalysed by UDP-N-acetylmuramate dehydrogenase: murB.

[Reaction sequence 2]
1) alpha-D-Glucose => alpha-D-Glucose 6-phosphate. ATP + alpha-D-Glucose <=> ADP + alpha-D-Glucose 6-phosphate (R01786, EC 2.7.1.2). Catalysed by glucokinase: glkA (AURUGA1_00717). Alternatively: Polyphosphate + alpha-D-Glucose <=> Polyphosphate + alpha-D-Glucose 6-phosphate (R02189, EC 2.7.1.63). Catalysed by polyphosphate glucokinase: ppgK (AURUGA1_00932).
2) alpha-D-Glucose 6-phosphate => D-Glucose 1-phosphate. D-Glucose 1-phosphate <=> alpha-D-Glucose 6-phosphate (R00959, EC 5.4.2.2). Catalysed by phosphoglucomutase: pgm (AURUGA1_00075).
3) D-Glucose 1-phosphate => UDP-glucose. UTP + D-Glucose 1-phosphate <=> Diphosphate + UDP-glucose (R00289, EC 2.7.7.9). Catalysed by UTP--glucose-1-phosphate uridylyltransferase: gtaB_1 (AURUGA1_01259), gtaB_2 (AURUGA1_01486).

[Reaction sequence 3]
1) D-Fructose 6-phosphate <=> D-Mannose 6-phosphate. D-Mannose 6-phosphate <=> D-Fructose 6-phosphate (R00772, EC 5.3.1.8). Catalysed by mannose-6-phosphate isomerase: manA (AURUGA1_01285).
2) D-Mannose 6-phosphate <=> D-Mannose 1-phosphate (R01818, EC 5.4.2.8). Catalysed by phosphomannomutase: algC (AURUGA1_01280), AURUGA1_01368.
3) D-Mannose 1-phosphate => GDP-mannose. GTP + D-Mannose 1-phosphate <=> Diphosphate + GDP-mannose (R00885, EC 2.7.7.13). Catalysed by mannose-1-phosphate guanylyltransferase: algA (AURUGA1_01304).

[Reaction sequence 4 (genes listed for only part of it)]
1) D-Glucose 1-phosphate => dTDP-glucose. dTTP + D-Glucose 1-phosphate <=> Diphosphate + dTDP-glucose (R02328, EC 2.7.7.24). Catalysed by glucose-1-phosphate thymidylyltransferase: rmlA (AURUGA1_01218).
2) dTDP-glucose => dTDP-4-oxo-6-deoxy-D-glucose. dTDP-glucose <=> dTDP-4-oxo-6-deoxy-D-glucose + H2O (R06513, EC 4.2.1.46). Catalysed by dTDP-glucose 4,6-dehydratase: rmlB (AURUGA1_01245).
3) dTDP-4-oxo-6-deoxy-D-glucose <=> dTDP-4-dehydro-beta-L-rhamnose (R06514, EC 5.1.3.13). Catalysed by dTDP-4-dehydrorhamnose 3,5-epimerase: novW (AURUGA1_01217).
4) dTDP-4-dehydro-beta-L-rhamnose => dTDP-L-rhamnose. Reaction R02777. No gene is listed for this step.

[Further reactions]
- dTDP-4-oxo-6-deoxy-D-glucose => dTDP-4-amino-4,6-dideoxy-D-galactose. dTDP-4-amino-4,6-dideoxy-D-galactose + 2-Oxoglutarate <=> dTDP-4-oxo-6-deoxy-D-glucose + L-Glutamate (R04438, EC 2.6.1.59). Catalysed by dTDP-4-amino-4,6-dideoxygalactose transaminase: rffA (AURUGA1_01205).
- UDP-glucose => UDP-glucuronate. UDP-glucose + H2O + 2 NAD+ <=> UDP-glucuronate + 2 NADH + 2 H+ (R00286, EC 1.1.1.22). Catalysed by UDPglucose 6-dehydrogenase: tuaD (AURUGA1_01346).
- UDP-N-acetyl-D-mannosamine => UDP-N-acetyl-D-mannosaminouronate. UDP-N-acetyl-D-mannosamine + 2 NAD+ + H2O <=> UDP-N-acetyl-D-mannosaminouronate + 2 NADH + 2 H+ (R03317, EC 1.1.1.336). Catalysed by UDP-N-acetyl-D-mannosaminuronic acid dehydrogenase: algD_1 (AURUGA1_01214), algD_2 (AURUGA1_01237).
- D-Glucose 1-phosphate => ADP-glucose. ATP + D-Glucose 1-phosphate <=> Diphosphate + ADP-glucose (R00948, EC 2.7.7.27). Catalysed by glucose-1-phosphate adenylyltransferase: glgC (AURUGA1_00779).
- dTDP-6-deoxy-beta-L-talose <=> dTDP-L-rhamnose (R10279, EC 5.1.3.25). Catalysed by dTDP-L-rhamnose 4-epimerase: wbiB (AURUGA1_01220).
- alpha-D-Glucose 6-phosphate <=> D-Fructose 6-phosphate (R13199, EC 5.3.1.9). Catalysed by glucose-6-phosphate isomerase: pgi (AURUGA1_009782).
- D-Fructose => D-Fructose 6-phosphate. ATP + D-Fructose <=> ADP + D-Fructose 6-phosphate (R00760, EC 2.7.1.4). Catalysed by fructokinase: kdgK (AURUGA1_00350).

The pathway described above: Biosynthesis of nucleotide sugars - Aurantimicrobium sp. MWH-Uga1
KEGG pathway auw01250
Class: Pathway map

[Modules complete in this genome]
- UDP-Glc biosynthesis, Glc => UDP-Glc (M00549)
- UDP-GlcNAc biosynthesis, prokaryotes, Fru-6P => UDP-GlcNAc (M00909)
- UDP-MurNAc biosynthesis, Fru-6P => UDP-MurNAc (M00995)
- GDP-Man biosynthesis, Fru-6P => GDP-Man (M01000)
